Pathway: Biosynthesis of secondary metabolites - Apis cerana (Asiatic honeybee) (part 1 of 2)
KEGG pathway acer01110
Organism: Apis cerana (Asiatic honeybee) (Eukaryotes > Animals > Insects > Hymenoptera)
The steps and any description are KEGG's general ones. This genome's genes are matched to them by orthology.
Class: Pathway map

Heme biosynthesis, animals and fungi, glycine => heme (module M00868, complete in this genome):
(1) Glycine <=> 5-Aminolevulinate. Succinyl-CoA + Glycine <=> 5-Aminolevulinate + CoA + CO2 (R00830, EC 2.3.1.37). Catalysed by 5-aminolevulinate synthase: Alas (108003491).
(2) 5-Aminolevulinate <=> Porphobilinogen. 2 5-Aminolevulinate <=> Porphobilinogen + 2 H2O (R00036, EC 4.2.1.24). Catalysed by porphobilinogen synthase: Pbgs (107997050).
(3) Porphobilinogen <=> Hydroxymethylbilane. 4 Porphobilinogen + H2O <=> Hydroxymethylbilane + 4 Ammonia (R00084, EC 2.5.1.61). Catalysed by hydroxymethylbilane synthase: l(3)02640 (107996687).
(4) Hydroxymethylbilane <=> Uroporphyrinogen III. Hydroxymethylbilane <=> Uroporphyrinogen III + H2O (R03165, EC 4.2.1.75). Catalysed by uroporphyrinogen-III synthase: Uros1 (107994429), 107994465.
(5) Uroporphyrinogen III <=> Coproporphyrinogen III. Uroporphyrinogen III <=> Coproporphyrinogen III + 4 CO2 (R03197, EC 4.1.1.37). Catalysed by uroporphyrinogen decarboxylase: Urod (108001415).
(6) Coproporphyrinogen III <=> Protoporphyrinogen IX. Coproporphyrinogen III + Oxygen <=> Protoporphyrinogen IX + 2 CO2 + 2 H2O (R03220, EC 1.3.3.3). Catalysed by coproporphyrinogen III oxidase: Coprox (107992688).
(7) Protoporphyrinogen IX <=> Protoporphyrin. Protoporphyrinogen IX + 3 Oxygen <=> Protoporphyrin + 3 Hydrogen peroxide (R03222, EC 1.3.3.4). Catalysed by protoporphyrinogen/coproporphyrinogen III oxidase: Ppox (108002351).
(8) Protoporphyrin <=> Heme. Protoporphyrin + Fe2+ <=> Heme + 2 H+ (R00310, EC 4.98.1.1). Catalysed by protoporphyrin/coproporphyrin ferrochelatase: FeCH (108004304).

C5 isoprenoid biosynthesis, mevalonate pathway (module M00095, complete in this genome):
(1) Acetyl-CoA <=> Acetoacetyl-CoA. 2 Acetyl-CoA <=> CoA + Acetoacetyl-CoA (R00238, EC 2.3.1.16, 2.3.1.9). Catalysed by acetyl-CoA C-acetyltransferase: Acat2 (108002773), Acat1 (108003622); acetyl-CoA acyltransferase 2: yip2 (107999558); acetyl-CoA acyltransferase: Mtpbeta (107993907).
(2) Acetoacetyl-CoA + Acetyl-CoA <=> (S)-3-Hydroxy-3-methylglutaryl-CoA. (S)-3-Hydroxy-3-methylglutaryl-CoA + CoA <=> Acetyl-CoA + H2O + Acetoacetyl-CoA (R01978, EC 2.3.3.10). Catalysed by hydroxymethylglutaryl-CoA synthase: Hmgs (107994488).
(3) (S)-3-Hydroxy-3-methylglutaryl-CoA <=> (R)-Mevalonate. (R)-Mevalonate + CoA + 2 NADP+ <=> (S)-3-Hydroxy-3-methylglutaryl-CoA + 2 NADPH + 2 H+ (R02082, EC 1.1.1.34). Catalysed by hydroxymethylglutaryl-CoA reductase (NADPH): Hmgcr (108002157).
(4) (R)-Mevalonate <=> (R)-5-Phosphomevalonate. ATP + (R)-Mevalonate <=> ADP + (R)-5-Phosphomevalonate (R02245, EC 2.7.1.36). Catalysed by mevalonate kinase: gny (107992778).
(5) (R)-5-Phosphomevalonate <=> (R)-5-Diphosphomevalonate. ATP + (R)-5-Phosphomevalonate <=> ADP + (R)-5-Diphosphomevalonate (R03245, EC 2.7.4.2). Catalysed by phosphomevalonate kinase: RpL29 (108000952).
(6) (R)-5-Diphosphomevalonate <=> Isopentenyl diphosphate. ATP + (R)-5-Diphosphomevalonate <=> ADP + Orthophosphate + Isopentenyl diphosphate + CO2 (R01121, EC 4.1.1.33). Catalysed by diphosphomevalonate decarboxylase: Mvd (108001769).
(7) Isopentenyl diphosphate <=> Dimethylallyl diphosphate (R01123, EC 5.3.3.2). Catalysed by isopentenyl-diphosphate Delta-isomerase: Idi (107997902).

Photorespiration (module M00532, partly present):
(1) D-Ribulose 1,5-bisphosphate <=> 2-Phosphoglycolate + 3-Phospho-D-glycerate. Reaction R03140. No gene is listed for this step.
(2) 2-Phosphoglycolate <=> Glycolate. 2-Phosphoglycolate + H2O <=> Glycolate + Orthophosphate (R01334, EC 3.1.3.18). Catalysed by phosphoglycolate phosphatase: 107994705.
(3) Glycolate + Oxygen <=> Glyoxylate + Hydrogen peroxide (R00475, EC 1.1.3.15). Catalysed by (S)-2-hydroxy-acid oxidase: Hao (107997612).
(4) Hydrogen peroxide <=> Oxygen. 2 Hydrogen peroxide <=> Oxygen + 2 H2O (R00009, EC 1.11.1.6). Catalysed by catalase: Cat (107993802).
(5) From the product of step 3: Glyoxylate + L-Glutamate <=> 2-Oxoglutarate + Glycine. Glycine + 2-Oxoglutarate <=> Glyoxylate + L-Glutamate (R00372, EC 2.6.1.44). Catalysed by alanine-glyoxylate transaminase / (R)-3-amino-2-methylpropionate-pyruvate transaminase: 107995955; alanine-glyoxylate transaminase / serine-glyoxylate transaminase / serine-pyruvate transaminase: Agxt (108001596).
  Alternative to step 5: Glyoxylate => Glycine. L-Alanine + Glyoxylate <=> Pyruvate + Glycine (R00369, EC 2.6.1.44). Catalysed by alanine-glyoxylate transaminase / (R)-3-amino-2-methylpropionate-pyruvate transaminase: 107995955; alanine-glyoxylate transaminase / serine-glyoxylate transaminase / serine-pyruvate transaminase: Agxt.
(6) Glycine <=> L-Serine. 5,10-Methylenetetrahydrofolate + Glycine + H2O <=> Tetrahydrofolate + L-Serine (R00945, EC 2.1.2.1). Catalysed by glycine hydroxymethyltransferase: Shmt (108000111).
(7) L-Serine + Glyoxylate <=> Hydroxypyruvate + Glycine (R00588, EC 2.6.1.45). Catalysed by alanine-glyoxylate transaminase / serine-glyoxylate transaminase / serine-pyruvate transaminase: Agxt.
(8) Hydroxypyruvate <=> D-Glycerate. D-Glycerate + NAD+ <=> Hydroxypyruvate + NADH + H+ (R01388, EC 1.1.1.81). Catalysed by glyoxylate/hydroxypyruvate reductase: 107997694, 107998887. Alternatively: D-Glycerate + NADP+ <=> Hydroxypyruvate + NADPH + H+ (R01392, EC 1.1.1.79, 1.1.1.81). Catalysed by glyoxylate/hydroxypyruvate reductase: 107997694, 107998887.
(9) D-Glycerate <=> 3-Phospho-D-glycerate. Reaction R01514. No gene is listed for this step.
(10) From the product of step 7: Glycine <=> Ammonia. Glycine + Tetrahydrofolate + NAD+ <=> 5,10-Methylenetetrahydrofolate + Ammonia + CO2 + NADH + H+ (R01221, EC 1.4.1.27). Catalysed by glycine cleavage system P protein (glycine dehydrogenase): 107996455; dihydrolipoyl dehydrogenase: 107994798, 108000330; glycine cleavage system T protein (aminomethyltransferase): 107994525; glycine cleavage system H protein: ppl (107992757).

Glyoxylate cycle (module M00012, partly present):
(1) Acetyl-CoA + Oxaloacetate <=> Citrate. Citrate + CoA <=> Acetyl-CoA + H2O + Oxaloacetate (R00351, EC 2.3.3.1). Catalysed by citrate synthase: 107994673, kdn (107998391).
(2) Citrate <=> cis-Aconitate. Citrate <=> cis-Aconitate + H2O (R01325, EC 4.2.1.3). Catalysed by aconitate hydratase: 108000745, 108003113.
(3) cis-Aconitate <=> Isocitrate. Isocitrate <=> cis-Aconitate + H2O (R01900, EC 4.2.1.3). Catalysed by aconitate hydratase: 108000745, 108003113.
(4) Isocitrate <=> Glyoxylate. Reaction R00479. No gene is listed for this step.
(5) Acetyl-CoA + Glyoxylate => (S)-Malate. Reaction R00472 or R00473 then R10612. No gene is listed for this step.
(6) (S)-Malate <=> Oxaloacetate. (S)-Malate + NAD+ <=> Oxaloacetate + NADH + H+ (R00342, EC 1.1.1.37). Catalysed by malate dehydrogenase: Mdh1 (107996105), 107997034; malate dehydrogenase: 107993444, Mdh2 (107994286), 108002621.

Ornithine-ammonia cycle (module M00978, partly present):
(1) Ammonia <=> L-Glutamine. ATP + L-Glutamate + Ammonia <=> ADP + Orthophosphate + L-Glutamine (R00253, EC 6.3.1.2). Catalysed by glutamine synthetase: Gs2 (107999138).
(2) L-Glutamine <=> Carbamoyl phosphate. 2 ATP + L-Glutamine + HCO3- + H2O <=> 2 ADP + Orthophosphate + L-Glutamate + Carbamoyl phosphate (R00575, EC 6.3.5.5). Catalysed by carbamoyl-phosphate synthase / aspartate carbamoyltransferase / dihydroorotase: rudimentary (108002626).
(3) Carbamoyl phosphate <=> L-Citrulline. Reaction R01398. No gene is listed for this step.
(4) L-Citrulline <=> N-(L-Arginino)succinate. ATP + L-Citrulline + L-Aspartate <=> AMP + Diphosphate + N-(L-Arginino)succinate (R01954, EC 6.3.4.5). Catalysed by argininosuccinate synthase: Ass (107998184).
(5) N-(L-Arginino)succinate <=> L-Arginine. N-(L-Arginino)succinate <=> Fumarate + L-Arginine (R01086, EC 4.3.2.1). Catalysed by argininosuccinate lyase: Argl (108001839).
(6) L-Arginine <=> CO2 + Ammonia. Reaction R13308. No gene is listed for this step.

C10-C20 isoprenoid biosynthesis, bacteria (module M00364, partly present):
(1) Dimethylallyl diphosphate + Isopentenyl diphosphate <=> Geranyl diphosphate. Dimethylallyl diphosphate + Isopentenyl diphosphate <=> Diphosphate + Geranyl diphosphate (R01658, EC 2.5.1.1). Catalysed by geranylgeranyl diphosphate synthase, type III: qm (107998508).
(2) Geranyl diphosphate + Isopentenyl diphosphate <=> trans,trans-Farnesyl diphosphate. Geranyl diphosphate + Isopentenyl diphosphate <=> Diphosphate + trans,trans-Farnesyl diphosphate (R02003, EC 2.5.1.10). Catalysed by geranylgeranyl diphosphate synthase, type III: qm.
(3) trans,trans-Farnesyl diphosphate + Isopentenyl diphosphate <=> Geranylgeranyl diphosphate. trans,trans-Farnesyl diphosphate + Isopentenyl diphosphate <=> Diphosphate + Geranylgeranyl diphosphate (R02061, EC 2.5.1.29). Catalysed by geranylgeranyl diphosphate synthase, type III: qm.

Further reactions:
  4,4-Dimethyl-5alpha-cholesta-8,14,24-trien-3beta-ol <=> 14-Demethyllanosterol. 14-Demethyllanosterol + NADP+ <=> 4,4-Dimethyl-5alpha-cholesta-8,14,24-trien-3beta-ol + NADPH + H+ (R05639, EC 1.3.1.70). Catalysed by Delta14-sterol reductase (lamin-B receptor): LBR (107996541).
  OPC8-CoA <=> trans-2-Enoyl-OPC8-CoA. OPC8-CoA + FAD <=> trans-2-Enoyl-OPC8-CoA + FADH2 (R07888, EC 1.3.3.6). Catalysed by acyl-CoA oxidase: 107993340, 107994105.
  OPC6-CoA <=> trans-2-Enoyl-OPC6-CoA. OPC6-CoA + FAD <=> trans-2-Enoyl-OPC6-CoA + FADH2 (R07892, EC 1.3.3.6). Catalysed by acyl-CoA oxidase: 107993340, 107994105.
  OPC4-CoA <=> trans-2-Enoyl-OPC4-CoA. OPC4-CoA + FAD <=> trans-2-Enoyl-OPC4-CoA + FADH2 (R07896, EC 1.3.3.6). Catalysed by acyl-CoA oxidase: 107993340, 107994105.
  4-Coumarate <=> p-Coumaroyl-CoA. ATP + 4-Coumarate + CoA <=> AMP + Diphosphate + p-Coumaroyl-CoA (R01616, EC 6.2.1.12). Catalysed by 4-coumarate--CoA ligase: 107994227, 107994412.
  3-Methyl-2-oxobutanoic acid <=> L-Valine. L-Valine + 2-Oxoglutarate <=> 3-Methyl-2-oxobutanoic acid + L-Glutamate (R01214, EC 2.6.1.42). Catalysed by branched-chain amino acid aminotransferase: Bcat (108003269).
  (S)-3-Methyl-2-oxopentanoic acid <=> L-Isoleucine. L-Isoleucine + 2-Oxoglutarate <=> (S)-3-Methyl-2-oxopentanoic acid + L-Glutamate (R02199, EC 2.6.1.42). Catalysed by branched-chain amino acid aminotransferase: Bcat.
  L-Glutamate <=> L-Glutamyl-tRNA(Glu). tRNA(Glu) + L-Glutamate + ATP <=> L-Glutamyl-tRNA(Glu) + Diphosphate + AMP (R05578, EC 6.1.1.17). Catalysed by glutamyl-tRNA synthetase: GluRS-m (108002197); bifunctional glutamyl/prolyl-tRNA synthetase: GluProRS (108000370).
  Riboflavin <=> FMN. ATP + Riboflavin <=> ADP + FMN (R00549, EC 2.7.1.26). Catalysed by riboflavin kinase: Rfk (107993006).
  FMN <=> FAD. ATP + FMN <=> Diphosphate + FAD (R00161, EC 2.7.7.2). Catalysed by FAD synthetase: 107995216, 108001586, 108003783.
  4-Hydroxybenzoate + all-trans-Polyprenyl diphosphate <=> 4-Hydroxy-3-polyprenylbenzoate. all-trans-Polyprenyl diphosphate + 4-Hydroxybenzoate <=> 4-Hydroxy-3-polyprenylbenzoate + Diphosphate (R05000, EC 2.5.1.39). Catalysed by 4-hydroxybenzoate polyprenyltransferase: Coq2 (108001047).
  2-Methoxy-6-all-trans-polyprenyl-1,4-benzoquinol <=> 5-Methoxy-2-methyl-3-(all-trans-polyprenyl)benzene-1,4-diol. S-Adenosyl-L-methionine + 2-Methoxy-6-all-trans-polyprenyl-1,4-benzoquinol <=> S-Adenosyl-L-homocysteine + 5-Methoxy-2-methyl-3-(all-trans-polyprenyl)benzene-1,4-diol (R09737, EC 2.1.1.201). Catalysed by 2-methoxy-6-polyprenyl-1,4-benzoquinol methylase: Coq5 (108002069).
  5-Methoxy-2-methyl-3-(all-trans-polyprenyl)benzene-1,4-diol <=> 3-Demethylubiquinol. 5-Methoxy-2-methyl-3-(all-trans-polyprenyl)benzene-1,4-diol + Reduced acceptor + Oxygen <=> 3-Demethylubiquinol + Acceptor + H2O (R12067, EC 1.14.99.60). Catalysed by 3-demethoxyubiquinol 3-hydroxylase: Coq7 (107994346).
  D-Fructose 6-phosphate <=> D-Mannose 6-phosphate. D-Mannose 6-phosphate <=> D-Fructose 6-phosphate (R00772, EC 5.3.1.8). Catalysed by mannose-6-phosphate isomerase: Mpi (107995493).
  D-Mannose 6-phosphate <=> D-Mannose 1-phosphate (R01818, EC 5.4.2.8). Catalysed by phosphomannomutase: Pmm2 (108000126).
  D-Mannose 1-phosphate <=> GDP-mannose. GTP + D-Mannose 1-phosphate <=> Diphosphate + GDP-mannose (R00885, EC 2.7.7.13). Catalysed by mannose-1-phosphate guanylyltransferase: Gmppb (107995800), Gmppa (107999206).
  L-Methionine <=> S-Adenosyl-L-methionine. Orthophosphate + Diphosphate + S-Adenosyl-L-methionine <=> ATP + L-Methionine + H2O (R00177, EC 2.5.1.6). Catalysed by S-adenosylmethionine synthetase: Sam-S (107993201).
  L-Tryptophan <=> Tryptamine. L-Tryptophan <=> Tryptamine + CO2 (R00685, EC 4.1.1.105, 4.1.1.28). Catalysed by aromatic-L-amino-acid/L-tryptophan decarboxylase: Ddc (107999757), 107999770.
  Amylose <=> Starch (R02110, EC 2.4.1.18). Catalysed by 1,4-alpha-glucan branching enzyme: AGBE (107992918).
  L-Aspartate <=> beta-Alanine. L-Aspartate <=> beta-Alanine + CO2 (R00489, EC 4.1.1.11, 4.1.1.15). Catalysed by glutamate decarboxylase: Gad1 (107996223); sulfinoalanine decarboxylase / aspartate 1-decarboxylase: 108000594, 108001406, 108003417.
  Phenylpyruvate <=> L-Phenylalanine. L-Phenylalanine + 2-Oxoglutarate <=> Phenylpyruvate + L-Glutamate (R00694, EC 2.6.1.1, 2.6.1.5). Catalysed by tyrosine aminotransferase: Tat (107999788); aspartate aminotransferase, cytoplasmic: Got1 (107997944); aspartate aminotransferase, mitochondrial: Got2 (108001100).
  trans,trans-Farnesyl diphosphate <=> ditrans,polycis-Polyprenyl diphosphate. trans,trans-Farnesyl diphosphate + n Isopentenyl diphosphate <=> ditrans,polycis-Polyprenyl diphosphate + n Diphosphate (R05556, EC 2.5.1.87). Catalysed by ditrans,polycis-polyprenyl diphosphate synthase: Dhdds (108003208).
  trans,trans-Farnesyl diphosphate <=> all-trans-Decaprenyl diphosphate. trans,trans-Farnesyl diphosphate + 7 Isopentenyl diphosphate <=> all-trans-Decaprenyl diphosphate + 7 Diphosphate (R09249, EC 2.5.1.91). Catalysed by decaprenyl-diphosphate synthase subunit 1: qless (108003947); decaprenyl-diphosphate synthase subunit 2: Pdss2 (108001200).
  trans,trans-Farnesyl diphosphate <=> S-Farnesyl protein. trans,trans-Farnesyl diphosphate + Protein-cysteine <=> S-Farnesyl protein + Diphosphate (R09844, EC 2.5.1.58). Catalysed by protein farnesyltransferase subunit beta: Fntb (108000294); protein farnesyltransferase/geranylgeranyltransferase type-1 subunit alpha: Fnta (107992405).
  S-Farnesyl protein <=> Protein C-terminal S-farnesyl-L-cysteine. S-Farnesyl protein + H2O <=> Protein C-terminal S-farnesyl-L-cysteine + Peptide (R09845, EC 3.4.24.84). Catalysed by STE24 endopeptidase: 108001298; intramembrane prenyl-peptidase: Sras (107994363).
  Protein C-terminal S-farnesyl-L-cysteine <=> Protein C-terminal S-farnesyl-L-cysteine methyl ester. S-Adenosyl-L-methionine + Protein C-terminal S-farnesyl-L-cysteine <=> S-Adenosyl-L-homocysteine + Protein C-terminal S-farnesyl-L-cysteine methyl ester (R04496, EC 2.1.1.100). Catalysed by protein-S-isoprenylcysteine O-methyltransferase: ste14 (108001668).
  Farnesylcysteine <=> 2-trans,6-trans-Farnesal. Farnesylcysteine + Oxygen + H2O <=> 2-trans,6-trans-Farnesal + L-Cysteine + Hydrogen peroxide (R09562, EC 1.8.3.5, 1.8.3.6). Catalysed by prenylcysteine oxidase / farnesylcysteine lyase: 107998886.
  Acyl-carrier protein + Malonyl-CoA <=> Malonyl-[acyl-carrier protein]. Malonyl-CoA + Acyl-carrier protein <=> CoA + Malonyl-[acyl-carrier protein] (R01626, EC 2.3.1.39). Catalysed by [acyl-carrier-protein] S-malonyltransferase: beg (107997835).
  Acetyl-CoA + Oxaloacetate <=> Citrate. ATP + Citrate + CoA <=> ADP + Orthophosphate + Acetyl-CoA + Oxaloacetate (R00352, EC 2.3.3.8). Catalysed by ATP citrate (pro-S)-lyase: ATPCL (108000656).
  Acetyl-CoA <=> Malonyl-CoA. ATP + Acetyl-CoA + HCO3- <=> ADP + Orthophosphate + Malonyl-CoA (R00742, EC 6.4.1.2). Catalysed by acetyl-CoA carboxylase / biotin carboxylase 1: ACC (107998916).
  Acetaldehyde <=> Acetate. Acetaldehyde + NAD+ + H2O <=> Acetate + NADH + H+ (R00710, EC 1.2.1.3). Catalysed by aldehyde dehydrogenase (NAD+): Aldh (107998471), 108000434; aldehyde dehydrogenase family 7 member A1: Aldh7A1 (107999134).
  Acetate <=> Acetyl-CoA. ATP + Acetate + CoA <=> AMP + Diphosphate + Acetyl-CoA (R00235, EC 6.2.1.1). Catalysed by acetyl-CoA synthetase: AcCoAS (107994221).
  Propanoyl-CoA + Acetyl-CoA <=> 2-Methylacetoacetyl-CoA. Propanoyl-CoA + Acetyl-CoA <=> CoA + 2-Methylacetoacetyl-CoA (R00927, EC 2.3.1.16). Catalysed by acetyl-CoA acyltransferase 2: yip2; acetyl-CoA acyltransferase: Mtpbeta.
  trans-Cinnamate <=> Cinnamoyl-CoA. ATP + trans-Cinnamate + CoA <=> AMP + Diphosphate + Cinnamoyl-CoA (R02255, EC 6.2.1.12). Catalysed by 4-coumarate--CoA ligase: 107994227, 107994412.
  Acetaldehyde <=> Acetate. Acetaldehyde + NADP+ + H2O <=> Acetate + NADPH + H+ (R00711, EC 1.2.1.5). Catalysed by aldehyde dehydrogenase (NAD(P)+): Aldh-III (107997510).
  Very-long-chain acyl-CoA + Malonyl-CoA <=> Very-long-chain 3-oxoacyl-CoA. Very-long-chain acyl-CoA + Malonyl-CoA <=> Very-long-chain 3-oxoacyl-CoA + CO2 + CoA (R10825, EC 2.3.1.199). Catalysed by elongation of very long chain fatty acids protein 6: 107995792, 107995803, 108001947; elongation of very long chain fatty acids protein 4: 107994124; elongation of very long chain fatty acids protein 7: 107995511, 108000351, 108000352, 108000397.
  Malonyl-CoA <=> Dodecanoyl-[acyl-carrier protein]. Malonyl-CoA + Acetyl-CoA <=> Dodecanoyl-[acyl-carrier protein] (R11671). Catalysed by [acyl-carrier-protein] S-malonyltransferase: beg.
  4-Hydroxybenzoate + all-trans-Nonaprenyl diphosphate <=> 3-Nonaprenyl-4-hydroxybenzoate. all-trans-Nonaprenyl diphosphate + 4-Hydroxybenzoate <=> Diphosphate + 3-Nonaprenyl-4-hydroxybenzoate (R07273, EC 2.5.1.39). Catalysed by 4-hydroxybenzoate polyprenyltransferase: Coq2.
  L-Aspartate <=> Oxaloacetate. L-Aspartate + 2-Oxoglutarate <=> Oxaloacetate + L-Glutamate (R00355, EC 2.6.1.1). Catalysed by aspartate aminotransferase, cytoplasmic: Got1; aspartate aminotransferase, mitochondrial: Got2.
  Pyruvate <=> Phosphoenolpyruvate. ATP + Pyruvate <=> ADP + Phosphoenolpyruvate (R00200, EC 2.7.1.40). Catalysed by pyruvate kinase: 107996114, 107999032.
  Pyruvate <=> Acetyl-CoA. Pyruvate + CoA + NAD+ <=> Acetyl-CoA + CO2 + NADH + H+ (R00209, EC 1.2.1.104). Catalysed by pyruvate dehydrogenase E1 component subunit alpha: 107993289, 107998084; pyruvate dehydrogenase E1 component subunit beta: Pdhb (107992477), 107993639; dihydrolipoyl dehydrogenase: 107994798, 108000330; pyruvate dehydrogenase E2 component (dihydrolipoyllysine-residue acetyltransferase): muc (107995101), 108003256.
  Oxaloacetate <=> Phosphoenolpyruvate. GTP + Oxaloacetate <=> GDP + Phosphoenolpyruvate + CO2 (R00431, EC 4.1.1.32). Catalysed by phosphoenolpyruvate carboxykinase (GTP): 107997339.
  Oxaloacetate <=> Phosphoenolpyruvate. ITP + Oxaloacetate <=> IDP + Phosphoenolpyruvate + CO2 (R00726, EC 4.1.1.32). Catalysed by phosphoenolpyruvate carboxykinase (GTP): 107997339.
  Caffeate <=> Caffeoyl-CoA. ATP + Caffeate + CoA <=> AMP + Diphosphate + Caffeoyl-CoA (R01943, EC 6.2.1.12). Catalysed by 4-coumarate--CoA ligase: 107994227, 107994412.
  Ferulate <=> Feruloyl-CoA. ATP + Ferulate + CoA <=> AMP + Diphosphate + Feruloyl-CoA (R02194, EC 6.2.1.12). Catalysed by 4-coumarate--CoA ligase: 107994227, 107994412.
  Sinapyl alcohol <=> Syringyl lignin (R03919, EC 1.11.1.7). Catalysed by peroxidase: Tpx-4 (107995653); peroxiredoxin 6: Prx6a (107998928).
  Sinapate <=> Sinapoyl-CoA. ATP + Sinapate + CoA <=> AMP + Diphosphate + Sinapoyl-CoA (R02221, EC 6.2.1.12). Catalysed by 4-coumarate--CoA ligase: 107994227, 107994412.
  5-Hydroxyferulic acid <=> 5-Hydroxyferuloyl-CoA. 5-Hydroxyferulic acid + CoA + ATP <=> 5-Hydroxyferuloyl-CoA + AMP + Diphosphate (R06583, EC 6.2.1.12). Catalysed by 4-coumarate--CoA ligase: 107994227, 107994412.
  3,4-Dihydroxy-L-phenylalanine <=> Dopamine. 3,4-Dihydroxy-L-phenylalanine <=> Dopamine + CO2 (R02080, EC 4.1.1.28). Catalysed by aromatic-L-amino-acid/L-tryptophan decarboxylase: Ddc, 107999770.
  Dopamine <=> 3,4-Dihydroxyphenylacetaldehyde. Dopamine + H2O + Oxygen <=> 3,4-Dihydroxyphenylacetaldehyde + Ammonia + Hydrogen peroxide (R04300, EC 1.4.3.4). Catalysed by monoamine oxidase: 107999746.
  L-Tyrosine <=> 3,4-Dihydroxy-L-phenylalanine. L-Tyrosine + Oxygen <=> 3,4-Dihydroxy-L-phenylalanine + H2O (R00731, EC 1.14.18.1). Catalysed by tyrosinase: PPO (108004136).
  L-Tyrosine <=> 3-(4-Hydroxyphenyl)pyruvate. L-Tyrosine + 2-Oxoglutarate <=> 3-(4-Hydroxyphenyl)pyruvate + L-Glutamate (R00734, EC 2.6.1.1, 2.6.1.5). Catalysed by tyrosine aminotransferase: Tat; aspartate aminotransferase, cytoplasmic: Got1; aspartate aminotransferase, mitochondrial: Got2.
  L-Tyrosine <=> Tyramine. L-Tyrosine <=> Tyramine + CO2 (R00736, EC 4.1.1.28). Catalysed by aromatic-L-amino-acid/L-tryptophan decarboxylase: Ddc, 107999770.
  Tyramine <=> Dopamine. Tyramine + Oxygen + NADH + H+ <=> Dopamine + NAD+ + H2O (R02383, EC 1.14.18.1). Catalysed by tyrosinase: PPO.
  L-Tyrosine <=> 3,4-Dihydroxy-L-phenylalanine. L-Tyrosine + Tetrahydrobiopterin + Oxygen <=> 3,4-Dihydroxy-L-phenylalanine + 4a-Hydroxytetrahydrobiopterin (R07212, EC 1.14.16.2). Catalysed by tyrosine 3-monooxygenase: ple (107999422).
  Coniferyl alcohol <=> Guaiacyl lignin (R02596, EC 1.11.1.7). Catalysed by peroxidase: Tpx-4; peroxiredoxin 6: Prx6a.
  4-Coumaryl alcohol <=> p-Hydroxyphenyl lignin (R04007, EC 1.11.1.7). Catalysed by peroxidase: Tpx-4; peroxiredoxin 6: Prx6a.
  Dimethylallyl diphosphate <=> tRNA containing 6-isopentenyladenosine. Dimethylallyl diphosphate + tRNA adenine <=> Diphosphate + tRNA containing 6-isopentenyladenosine (R01122, EC 2.5.1.75). Catalysed by tRNA dimethylallyltransferase: 108002361.
  Menaquinol <=> 2,3-Epoxymenaquinone. 2,3-Epoxymenaquinone + Gla protein + H2O <=> Menaquinol + Gla protein precursor + CO2 + Oxygen (R09991, EC 4.1.1.90). Catalysed by vitamin K-dependent gamma-carboxylase: GC (108003849).
  Menaquinone <=> 2,3-Epoxymenaquinone. 2,3-Epoxymenaquinone + Dithiothreitol <=> Menaquinone + Oxidized dithiothreitol + H2O (R09992, EC 1.17.4.4). Catalysed by vitamin-K-epoxide reductase (warfarin-sensitive): 107995061.
  Phylloquinone <=> Vitamin K1 epoxide. Phylloquinone + Oxidized dithiothreitol + H2O <=> Vitamin K1 epoxide + Dithiothreitol (R03511, EC 1.17.4.4). Catalysed by vitamin-K-epoxide reductase (warfarin-sensitive): 107995061.
  Phylloquinol <=> Vitamin K1 epoxide. Gla protein + Vitamin K1 epoxide + H2O <=> Gla protein precursor + Phylloquinol + CO2 + Oxygen (R05144, EC 4.1.1.90). Catalysed by vitamin K-dependent gamma-carboxylase: GC.
  L-Histidine <=> Histamine. L-Histidine <=> Histamine + CO2 (R01167, EC 4.1.1.22). Catalysed by histidine decarboxylase: Hdc (108003560).
  L-Glutamate <=> 2-Oxoglutarate. 2 L-Glutamate + NAD+ <=> L-Glutamine + 2-Oxoglutarate + NADH + H+ (R00093, EC 1.4.1.14). Catalysed by glutamate synthase (NADH): 108004089.
  2-Oxoglutarate <=> Succinyl-CoA. 2-Oxoglutarate + CoA + NAD+ <=> Succinyl-CoA + CO2 + NADH + H+ (R08549, EC 1.2.1.105). Catalysed by 2-oxoglutarate dehydrogenase E1 component: Nc73EF (108003022), 108003533; dihydrolipoyl dehydrogenase: 107994798, 108000330; 2-oxoglutarate dehydrogenase E2 component (dihydrolipoamide succinyltransferase): 108003960.
  L-Glutamate <=> L-Glutamyl 5-phosphate. ATP + L-Glutamate <=> ADP + L-Glutamyl 5-phosphate (R00239, EC 2.7.2.11). Catalysed by delta-1-pyrroline-5-carboxylate synthetase: P5CS (108003566).
  Uroporphyrinogen I <=> Coproporphyrinogen I. Uroporphyrinogen I <=> Coproporphyrinogen I + 4 CO2 (R04972, EC 4.1.1.37). Catalysed by uroporphyrinogen decarboxylase: Urod.
  Coproporphyrinogen III <=> Coproporphyrin III. Coproporphyrinogen III + 3 Oxygen <=> Coproporphyrin III + 3 Hydrogen peroxide (R04178, EC 1.3.3.15). Catalysed by protoporphyrinogen/coproporphyrinogen III oxidase: Ppox.
  Heme <=> Biliverdin. Heme + 3 [Reduced NADPH---hemoprotein reductase] + 3 Oxygen <=> Biliverdin + CO + Fe2+ + 3 [Oxidized NADPH---hemoprotein reductase] + 3 H2O (R00311, EC 1.14.14.18). Catalysed by heme oxygenase 2: Ho (107998426).
  Heme <=> Heme O. Heme + H2O + trans,trans-Farnesyl diphosphate <=> Heme O + Diphosphate (R07411, EC 2.5.1.141). Catalysed by heme o synthase: Cox10 (107997844).
  Heme O <=> Heme A. Heme O + H2O + 2 Acceptor <=> Heme A + 2 Reduced acceptor (R07412, EC 1.17.99.9). Catalysed by heme a synthase: 107996336.
  3-Phospho-D-glycerate <=> 3-Phospho-D-glyceroyl phosphate. ATP + 3-Phospho-D-glycerate <=> ADP + 3-Phospho-D-glyceroyl phosphate (R01512, EC 2.7.2.3). Catalysed by phosphoglycerate kinase: Pgk (107993693).
  3-Phospho-D-glycerate <=> 3-Phosphonooxypyruvate. 3-Phospho-D-glycerate + NAD+ <=> 3-Phosphonooxypyruvate + NADH + H+ (R01513, EC 1.1.1.95). Catalysed by D-3-phosphoglycerate dehydrogenase / 2-oxoglutarate reductase: 108004180.
  L-Serine <=> Pyruvate. L-Serine <=> Pyruvate + Ammonia (R00220, EC 4.3.1.19). Catalysed by threonine dehydratase: 107994440, Srr (107994441), 107995561.
  L-Serine <=> O-Phospho-L-serine. O-Phospho-L-serine + H2O <=> L-Serine + Orthophosphate (R00582, EC 3.1.3.3). Catalysed by phosphoserine phosphatase: aay (107998033).
  O-Phospho-L-serine <=> 3-Phosphonooxypyruvate. O-Phospho-L-serine + 2-Oxoglutarate <=> 3-Phosphonooxypyruvate + L-Glutamate (R04173, EC 2.6.1.52). Catalysed by phosphoserine aminotransferase: 107998640.
  L-Serine <=> L-Cysteine. L-Serine + Hydrogen sulfide <=> L-Cysteine + H2O (R00891, EC 4.2.1.22). Catalysed by cystathionine beta-synthase: Cbs (108003422).
  L-Serine <=> L-Cystathionine. L-Serine + L-Homocysteine <=> L-Cystathionine + H2O (R01290, EC 4.2.1.22). Catalysed by cystathionine beta-synthase: Cbs.
  L-Cystathionine <=> L-Cysteine. L-Cystathionine + H2O <=> L-Cysteine + Ammonia + 2-Oxobutanoate (R01001, EC 4.4.1.1). Catalysed by cystathionine gamma-lyase: Cth (107998991).
  L-Cystathionine <=> L-Homocysteine. L-Cystathionine + H2O <=> L-Homocysteine + Ammonia + Pyruvate (R01286, EC 4.4.1.13). Catalysed by kynurenine---oxoglutarate transaminase / cysteine-S-conjugate beta-lyase / glutamine---phenylpyruvate transaminase: Kyat (108001900).
  2-Oxo-5-methylthiopentanoic acid <=> Homomethionine. 2-Oxo-5-methylthiopentanoic acid + L-Amino acid <=> Homomethionine + 2-Oxo acid (R08622, EC 2.6.1.-). Catalysed by branched-chain amino acid aminotransferase: Bcat.
  L-Homocysteine <=> L-Methionine. S-Methyl-L-methionine + L-Homocysteine <=> 2 L-Methionine (R11063, EC 2.1.1.10). Catalysed by homocysteine S-methyltransferase: 107994994, 107994995.
  D-Glycerate <=> 2-Phospho-D-glycerate. D-Glycerate + ATP <=> 2-Phospho-D-glycerate + ADP (R08572, EC 2.7.1.165). Catalysed by glycerate 2-kinase: 107994029, 107999281.
  2-Phospho-D-glycerate <=> Phosphoenolpyruvate. 2-Phospho-D-glycerate <=> Phosphoenolpyruvate + H2O (R00658, EC 4.2.1.11). Catalysed by enolase 1/2/3: 107994220, Eno (108002642).
  2-Phospho-D-glycerate <=> 3-Phospho-D-glycerate (R01518, EC 5.4.2.11). Catalysed by 2,3-bisphosphoglycerate-dependent phosphoglycerate mutase: Pglym78 (108000761).
  Ammonia <=> L-Glutamine. L-Glutamine + H2O <=> L-Glutamate + Ammonia (R00256, EC 3.5.1.2, 6.3.5.5). Catalysed by glutaminase: GLS (107997527); carbamoyl-phosphate synthase / aspartate carbamoyltransferase / dihydroorotase: rudimentary.
  L-Proline <=> (S)-1-Pyrroline-5-carboxylate. L-Proline + NAD+ <=> (S)-1-Pyrroline-5-carboxylate + NADH + H+ (R01248, EC 1.5.1.2). Catalysed by pyrroline-5-carboxylate reductase: 107997918, P5cr (107998629).
  L-Proline <=> (S)-1-Pyrroline-5-carboxylate. L-Proline + NADP+ <=> (S)-1-Pyrroline-5-carboxylate + NADPH + H+ (R01251, EC 1.5.1.2). Catalysed by pyrroline-5-carboxylate reductase: 107997918, P5cr.
  L-Proline <=> (S)-1-Pyrroline-5-carboxylate. L-Proline + Quinone <=> (S)-1-Pyrroline-5-carboxylate + Hydroquinone (R01253, EC 1.5.5.2). Catalysed by proline dehydrogenase: slgA (107992705).
  ATP + Glycerol <=> ADP + sn-Glycerol 3-phosphate (R00847, EC 2.7.1.30). Catalysed by glycerol kinase: 107997197, Gk1 (107998160), 108003660, 108004457.
  ATP + Glycerone <=> ADP + Glycerone phosphate (R01011, EC 2.7.1.29). Catalysed by triose/dihydroxyacetone kinase / FAD-AMP lyase (cyclizing): 107997413.
  ADP <=> ATP. ATP + H2O <=> ADP + Orthophosphate (R00086, EC 3.6.1.15). Catalysed by nucleoside-triphosphatase: 107997873.
  ATP + 1-Acylglycerol <=> ADP + 1-Acyl-sn-glycerol 3-phosphate (R02757, EC 2.7.1.94). Catalysed by acylglycerol kinase: Mulk (108003642).
  Links 1-Acylglycerol and Glycerol. 1-Acylglycerol + H2O <=> Glycerol + Fatty acid (R01351, EC 3.1.1.23). Catalysed by abhydrolase domain-containing protein 16A: 107999320.
  Links Glycerol and D-Glyceraldehyde. Glycerol + NAD+ <=> D-Glyceraldehyde + NADH + H+ (R01036, EC 1.1.1.21). Catalysed by aldehyde reductase: 107996254, 107996296, 107996297.
  Links D-Glyceraldehyde and D-Glycerate. D-Glyceraldehyde + NAD+ + H2O <=> D-Glycerate + NADH + H+ (R01752, EC 1.2.1.3). Catalysed by aldehyde dehydrogenase (NAD+): Aldh, 108000434; aldehyde dehydrogenase family 7 member A1: Aldh7A1.
  Links Triacylglycerol and 1,2-Diacyl-sn-glycerol. Triacylglycerol + H2O <=> 1,2-Diacyl-sn-glycerol + Fatty acid (R02250, EC 3.1.1.3). Catalysed by pancreatic triacylglycerol lipase: 107993516, 107995239, 107995458, 107996466; pancreatic lipase-related protein 2: 108000260; patatin-like phospholipase domain-containing protein 2: bmm (107993792).
  1,2-Diacyl-sn-glycerol <=> Phosphatidate. Phosphatidate + H2O <=> 1,2-Diacyl-sn-glycerol + Orthophosphate (R02239, EC 3.1.3.4). Catalysed by phospholipid phosphatase: 108002200, wun (108002410), 114578091; phosphatidate phosphatase LPIN: Lpin (108002993); diacylglycerol diphosphate phosphatase / phosphatidate phosphatase: 107996316.
  Phosphatidylserine <=> Phosphatidylethanolamine. Phosphatidylserine <=> Phosphatidylethanolamine + CO2 (R02055, EC 4.1.1.65). Catalysed by phosphatidylserine decarboxylase: Pisd (107998900).
  Phosphatidylethanolamine <=> Phosphatidate. Phosphatidylethanolamine + H2O <=> Ethanolamine + Phosphatidate (R02051, EC 3.1.4.4). Catalysed by phospholipase D1/2: Pld (107996876); phospholipase D3/4: 107994052.
  Phosphatidate <=> CDP-diacylglycerol. CTP + Phosphatidate <=> Diphosphate + CDP-diacylglycerol (R01799, EC 2.7.7.41). Catalysed by phosphatidate cytidylyltransferase: Cds (108003754).
  Phosphatidylcholine <=> Phosphatidate. Phosphatidylcholine + H2O <=> Phosphatidate + Choline (R01310, EC 3.1.4.4). Catalysed by phospholipase D1/2: Pld; phospholipase D3/4: 107994052.
